Tyrosine metabolism in Salmonella enterica subsp enterica serovar Pomona str ATCC 10729
Subsystem of AGORA2 Salmonella enterica subsp enterica serovar Pomona str ATCC 10729, a genome-scale metabolic model of Salmonella enterica subsp enterica serovar Pomona str ATCC 10729, version 2.01. It holds 18 reactions and 29 genes.

1. 3, 4-Dihydroxyphenylethyleneglycol:NAD+ Oxidoreductase (34DHOXPEGOX), EC 1.1.1.1
   3,4-Dihydroxymandelaldehyde + H+ + NADH ⇌ 3,4-Dihydroxyphenylethyleneglycol + NAD+  (cytosol)
   Genes: WP_000864934.1 or SEEPO729_RS19545 or SEEPO729_RS11205 or SEEPO729_RS10160
   Rhea 31150; KEGG R04880; MetaNetX MNXR94833

2. 3-Hydroxyphenylacetate,NADH:oxygen oxidoreductase (3-hydroxylating) (3HPHACOX), EC 1.14.13.3
   3-Hydroxyphenylacetate + H+ + NADH + O2 → (3,4-dihydroxyphenyl)acetate + H2O + NAD+  (cytosol)
   Genes: SEEPO729_RS13690
   MetaNetX MNXR15304

3. 3,4-dihydroxyphenylacetate 2,3-dioxygenase (DHPDO), EC 1.13.11.15
   (3,4-dihydroxyphenyl)acetate + O2 → 5-Carboxymethyl-2-hydroxymuconate semialdehyde + H+  (cytosol)
   Genes: (WP_000516978.1 or SEEPO729_RS13670) or (WP_000516978.1 or SEEPO729_RS13670)
   MetaNetX MNXR56777

4. 4 carboxy 2 hydroxymuconate 6 semialdehyde dehydrogenase (4C2HM6SADH), EC 1.1.1.312
   5-Carboxymethyl-2-hydroxymuconate semialdehyde + H2O + NAD+ → 5-Carboxymethyl-2-hydroxymuconate + 2 H+ + NADH  (cytosol)
   Genes: SEEPO729_RS13675 or WP_000723525.1
   MetaNetX MNXR56603

5. 5 carboxymethyl 2 hydroxymuconate delta isomerase (5CM2HMUDI), EC 5.3.3.10
   5-Carboxymethyl-2-hydroxymuconate ⇌ 5-Carboxy-2-oxohept-3-enedioate  (cytosol)
   Genes: SEEPO729_RS13665
   MetaNetX MNXR81415

6. 5 carboxy 2 oxohept 3 enedioate decarboxylation (5C2O3EDDC), EC 4.1.1.68
   5-Carboxy-2-oxohept-3-enedioate + H+ → 2-Hydroxyhepta-2-4-dienedioate + CO2  (cytosol)
   Genes: SEEPO729_RS13680
   MetaNetX MNXR85217

7. 2-hydroxyhepta-2,4-diene-1,7-dioate isomerase (HHDDI), EC 4.1.1.68
   2-Hydroxyhepta-2-4-dienedioate ⇌ 2-Oxohept-3-ene-1,7-dioate  (cytosol)
   Genes: SEEPO729_RS13680 or WP_000679209.1
   MetaNetX MNXR85184

8. 2-oxo-hept-3-ene-1,7-dioate hydratase (OHEDH), EC 4.2.1.-
   2-Oxohept-3-ene-1,7-dioate + H2O → 2,4-Dihydroxyhept-2-enedioate  (cytosol)
   Genes: WP_000884795.1 or SEEPO729_RS13655
   MetaNetX MNXR83522

9. 2,4-dihydroxyhept-2-ene-1,7-dioic acid aldolase (DHEDAA), EC 4.1.2.52
   2,4-Dihydroxyhept-2-enedioate → Pyruvate + Succinic semialdehyde  (cytosol)
   Genes: SEEPO729_RS13650
   MetaNetX MNXR59271

10. 4-hydroxyphenylacetate,nadh[c]:oxygen oxidoreductase (3-hydroxylating) (4HP34DHPD), EC 1.14.13.3
   4-hydroxyphenylacetate + H+ + NADH + O2 → (3,4-dihydroxyphenyl)acetate + H2O + NAD+  (cytosol)
   Genes: SEEPO729_RS13690
   MetaNetX MNXR72011

11. Gentisate:oxygen 1,2-oxidoreductase (decyclizing) (GNSTOR)
   2,5-dihydroxybenzoate + O2 ⇌ H+ + Maleylpyruvate  (cytosol)
   Genes: SEEPO729_RS07870 or WP_001289857.1

12. 3-Maleylpyruvate cis-trans-isomerase (MPTI)
   Maleylpyruvate ⇌ 3-Fumarylpyruvate  (cytosol)
   Genes: WP_000861341.1 or WP_000969434.1

13. Arogenate dehydrogenase (NAD+) (L_AROND), EC 1.3.1.43
   L-Arogenate + NAD+ ⇌ CO2 + NADH + L-tyrosine  (cytosol)
   Genes: 941188.3.3802_10_23.peg
   MetaNetX MNXR7251

14. 2-iminoacetate synthase (2IMZS)
   S-Adenosyl-L-methionine + NADPH + L-tyrosine ⇌ 5-Deoxyadenosine + H+ + Iminoglycine + L-methionine + NADP+ + p-Cresol  (cytosol)
   Genes: 941188.3.4076.peg

15. Tyrosine Transaminase (TYRTA), EC 2.6.1.1, 2.6.1.5, 2.6.1.57, 2.6.1.9
   2-Oxoglutarate + L-tyrosine ⇌ 3-(4-hydroxyphenyl)pyruvate + L-glutamate  (cytosol)
   Genes: 941188.3.117_16_21.peg or 941188.3.117_16_21.peg or 941188.3.2131_21.peg or 941188.3.2449_21.peg or 941188.3.2519_20.peg or 941188.3.4221_16.peg or 941188.3.640_21.peg
   KEGG R00734; MetaNetX MNXR105000

16. prephenate dehydrogenase (PPND), EC 1.3.1.12
   NAD+ + Prephenate → 3-(4-hydroxyphenyl)pyruvate + CO2 + NADH  (cytosol)
   Genes: 941188.3.3802_10_23.peg
   MetaNetX MNXR4402

17. PrephenateNADP+ oxidoreductase(decarboxylating) (PPND2), EC 1.3.1.13
   NADP+ + Prephenate → 3-(4-hydroxyphenyl)pyruvate + CO2 + NADPH  (cytosol)
   Genes: SEEPO729_RS05640
   MetaNetX MNXR4403

18. Catechol O-Methyltransferase (RE2124C), EC 2.1.1.6
   S-Adenosyl-L-methionine + Tyramine → N-methyltyraminium + S-Adenosyl-L-homocysteine + H+  (cytosol)
   Genes: SEEPO729_RS08630
   MetaNetX MNXR7608